One subsystem of Path2Models BMID000000140729, a genome-scale metabolic model of Methanococcus maripaludis (strain C6 / ATCC BAA-1332): 5 reactions and 6 genes.
The model assigns no subsystems; reactions are grouped by the KEGG pathway of their KEGG reaction, so a group may be only a fragment of its pathway. Arrows are two-way because the pipeline did not curate directions.

- H(+) + 4-Hydroxy-3-polyprenylbenzoate <-> CO(2) + 2-Polyprenylphenol in the intracellular. 4-hydroxy-3-polyprenylbenzoate carboxy-lyase (EC 4.1.1.-), encoded by MmarC6_1118. KEGG R04985.
- H(+) + 4-hydroxy-3-octaprenylbenzoate <-> CO(2) + 2-octaprenylphenol in the intracellular. 3-octaprenyl-4-hydroxybenzoate carboxy-lyase (EC 4.1.1.-), encoded by MmarC6_1118 or MetaCyc_GHN2_1155_MONOMER or MetaCyc_GHN2_1429_MONOMER. KEGG R04986.
- 2-oxoglutarate + L-tyrosine zwitterion <-> 3-(4-hydroxyphenyl)pyruvate + L-glutamate in the intracellular. L-tyrosine:2-oxoglutarate aminotransferase (EC 2.6.1.1, 2.6.1.5, 2.6.1.57, 2.6.1.9), encoded by MmarC6_1587 or MmarC6_1456. KEGG R00734.
- H(+) + diphosphate(3-) + 4-Hydroxy-3-polyprenylbenzoate <-> 4-hydroxybenzoate + all-trans-Polyprenyl diphosphate in the intracellular. Polyisopentenylpyrolinate:4-hydroxybenzoate nonaprenyltransferase (EC 2.5.1.-, 2.5.1.39), encoded by MmarC6_0995. KEGG R05000.
- 4-hydroxybenzoate + all-trans-Octaprenyl diphosphate <-> diphosphate(3-) + 4-hydroxy-3-octaprenylbenzoate in the intracellular. all-trans-octaprenyl-diphosphate:4-hydroxybenzoate 3-octaprenyltransferase (EC 2.5.1.-, 2.5.1.39), encoded by MmarC6_0995. KEGG R05615.

Genes: MmarC6_1118, MetaCyc_GHN2_1155_MONOMER, MetaCyc_GHN2_1429_MONOMER, MmarC6_0995, MmarC6_1587, MmarC6_1456

Subsystem: Ubiquinone and other terpenoid-quinone biosynthesis